One subsystem of bin35.fa_assembly.RAST.mdl (vicru93/Community-scale-metabolic-modelling-in-AD), a genome-scale metabolic model of an organism or community that the file does not name: 10 reactions and 10 genes.
The model file names no subsystems; reactions are grouped by the subsystem or pathway that their identifiers have in BiGG, VMH, KEGG or MetaCyc, so a group may be only a fragment of its pathway.

1. ATP:pantothenate 4'-phosphotransferase, EC 2.7.1.33
   ATP + PAN -> ADP + H+ + 4-phosphopantothenate  (cytosol)
   Genes: bin35.fa_assembly.RAST.CDS.342 and bin35.fa_assembly.RAST.CDS.342_mRNA

2. ATP:pantothenate 4'-phosphotransferase, EC 2.7.1.33
   ATP + N-Pantothenoylcysteine -> ADP + H+ + (R)-4'-Phosphopantothenoyl-L-cysteine  (cytosol)
   Genes: bin35.fa_assembly.RAST.CDS.342 and bin35.fa_assembly.RAST.CDS.342_mRNA

3. ATP:pantothenate 4'-phosphotransferase, EC 2.7.1.33, 2.7.1.34
   ATP + Pantetheine -> ADP + H+ + Phosphopantetheine  (cytosol)
   Genes: bin35.fa_assembly.RAST.CDS.342 and bin35.fa_assembly.RAST.CDS.342_mRNA

4. ATP:pantetheine-4'-phosphate adenylyltransferase, EC 2.7.7.3
   ATP + Phosphopantetheine -> PPi + Dephospho-CoA  (cytosol)
   Genes: bin35.fa_assembly.RAST.CDS.1891 and bin35.fa_assembly.RAST.CDS.1891_mRNA

5. ATP:dephospho-CoA 3'-phosphotransferase, EC 2.7.1.24
   ATP + Dephospho-CoA -> ADP + CoA + H+  (cytosol)
   Genes: bin35.fa_assembly.RAST.CDS.1719 and bin35.fa_assembly.RAST.CDS.1719_mRNA

6. pyruvate:pyruvate acetaldehydetransferase (decarboxylating), EC 2.2.1.6
   2 Pyruvate + H+ -> ALCTT + CO2  (cytosol)

7. 2,3-Dihydroxy-3-methylbutanoate:NADP+ oxidoreductase (isomerizing), EC 1.1.1.86
   NADPH + H+ + ALCTT -> NADP + 2,3-Dihydroxy-isovalerate  (cytosol)

8. 2,3-Dihydroxy-3-methylbutanoate hydro-lyase, EC 4.2.1.9
   2,3-Dihydroxy-isovalerate -> H2O + 3-Methyl-2-oxobutanoate  (cytosol)
   Genes: bin35.fa_assembly.RAST.CDS.2096_mRNA and bin35.fa_assembly.RAST.CDS.2096

9. 5,10-Methylenetetrahydrofolate:3-methyl-2-oxobutanoate hydroxymethyltransferase, EC 2.1.2.11
   H2O + 3-Methyl-2-oxobutanoate + 5-10-Methylenetetrahydrofolate <-> Tetrahydrofolate + 2-Dehydropantoate  (cytosol)
   Genes: bin35.fa_assembly.RAST.CDS.334 and bin35.fa_assembly.RAST.CDS.334_mRNA

10. CoA:apo-[acyl-carrier-protein] pantetheinephosphotransferase, EC 2.7.8.-, 2.7.8.7
   CoA + apo-ACP -> Adenosine 3-5-bisphosphate + ACP  (cytosol)

Subsystem: Pantothenate and CoA biosynthesis